Bradyrhizobium_sp__Leaf396_SEED_model (roschlec/phdproject): Pentose phosphate pathway
Organism: Bradyrhizobium sp. Leaf396
20 reactions and 30 genes.
The model file names no subsystems; reactions are grouped by the subsystem or pathway that their identifiers have in BiGG, VMH, KEGG or MetaCyc, so a group may be only a fragment of its pathway.

reaction | equation | compartment | EC | gene rule | PMID
beta-D-Glucose:NAD+ 1-oxoreductase | NAD + beta-D-Glucose ⇌ NADH + H+ + Gluconolactone | cytosol_0 | 1.1.1.118, 1.1.1.47 | fig|1736363.4.peg.2007 or fig|1736363.4.peg.2007 | -
beta-D-Glucose:NADP+ 1-oxoreductase | NADP + beta-D-Glucose ⇌ NADPH + H+ + Gluconolactone | cytosol_0 | 1.1.1.119, 1.1.1.47 | fig|1736363.4.peg.2007 or fig|1736363.4.peg.2007 | -
D-Glucono-1,5-lactone lactonohydrolase | H2O + Gluconolactone → H+ + GLCN | cytosol_0 | 3.1.1.17 | fig|1736363.4.peg.6033 or fig|1736363.4.peg.2082 or fig|1736363.4.peg.3112 or fig|1736363.4.peg.1523 | -
D gluconate hydro lyase 2 dehydro 3 deoxy D gluconate forming | GLCN → H2O + 2-keto-3-deoxygluconate | cytosol_0 | 4.2.1.140, 4.2.1.39 | fig|1736363.4.peg.2886 or fig|1736363.4.peg.4085 | -
ATP:2-dehydro-3-deoxy-D-gluconate 6-phosphotransferase | ATP + 2-keto-3-deoxygluconate ⇌ ADP + H+ + 2-Keto-3-deoxy-6-phosphogluconate | cytosol_0 | 2.7.1.178, 2.7.1.45 | fig|1736363.4.peg.876 | -
2 dehydro 3 deoxy D gluconate 6 phosphate D glyceraldehyde 3 phosphate lyase | 2-Keto-3-deoxy-6-phosphogluconate ⇌ Pyruvate + Glyceraldehyde3-phosphate | cytosol_0 | 4.1.2.-, 4.1.2.14 | fig|1736363.4.peg.875 and fig|1736363.4.peg.875 | -
sedoheptulose 7 phosphate D glyceraldehyde 3 phosphate glyceronetransferase | Glyceraldehyde3-phosphate + Sedoheptulose7-phosphate ⇌ D-fructose-6-phosphate + D-Erythrose4-phosphate | cytosol_0 | 2.2.1.2 | fig|1736363.4.peg.2841 | -
Sedoheptulose 7 phosphate D glyceraldehyde 3 phosphate glycolaldehyde transferase | Glyceraldehyde3-phosphate + Sedoheptulose7-phosphate ⇌ ribose-5-phosphate + D-Xylulose5-phosphate | cytosol_0 | 2.2.1.1 | fig|1736363.4.peg.1166 or fig|1736363.4.peg.4591 | -
D ribose 5 phosphate aldose ketose isomerase | ribose-5-phosphate ⇌ D-Ribulose5-phosphate | cytosol_0 | 5.3.1.6 | fig|1736363.4.peg.1003 | -
D-Ribulose-5-phosphate 3-epimerase | D-Ribulose5-phosphate ⇌ D-Xylulose5-phosphate | cytosol_0 | 5.1.3.1 | fig|1736363.4.peg.7096 or fig|1736363.4.peg.1161 | -
D Xylulose 5 phosphate D glyceraldehyde 3 phosphate lyase adding phosphate acetyl phosphate forming | Phosphate + D-Xylulose5-phosphate → H2O + Glyceraldehyde3-phosphate + Acetylphosphate | cytosol_0 | 4.1.2.22, 4.1.2.9 | fig|1736363.4.peg.2438 or fig|1736363.4.peg.1236 | -
ATP:D-ribose 5-phosphotransferase | ATP + D-Ribose ⇌ ADP + H+ + ribose-5-phosphate | cytosol_0 | 2.7.1.15 | fig|1736363.4.peg.1535 or fig|1736363.4.peg.7256 or fig|1736363.4.peg.7302 or fig|1736363.4.peg.7332 | -
ATP D ribose 5 phosphate diphosphotransferase | ATP + ribose-5-phosphate ⇌ AMP + H+ + PRPP | cytosol_0 | 2.7.6.1 | fig|1736363.4.peg.2310 or fig|1736363.4.peg.5878 or fig|1736363.4.peg.2437 | -
D-Ribose 1,5-phosphomutase | Ribose 1-phosphate ⇌ ribose-5-phosphate | cytosol_0 | 5.4.2.2, 5.4.2.7 | fig|1736363.4.peg.3648 or fig|1736363.4.peg.1319 | -
ATP R glycerate 2 phosphotransferase | ATP + Glycerate ⇌ ADP + H+ + 2-Phospho-D-glycerate | cytosol_0 | 2.7.1.-, 2.7.1.165, 2.7.1.31 | fig|1736363.4.peg.218 | -
2-Deoxy-D-ribose 1-phosphate 1,5-phosphomutase | deoxyribose-1-phosphate ⇌ deoxyribose-5-phosphate | cytosol_0 | 5.4.2.7 | fig|1736363.4.peg.3648 | -
Deoxyribokinase | ADP + H+ + deoxyribose-5-phosphate ⇌ ATP + Thyminose | cytosol_0 | 2.7.1.15 | fig|1736363.4.peg.7332 or fig|1736363.4.peg.7302 or fig|1736363.4.peg.7256 or fig|1736363.4.peg.1535 | -
beta-D-Glucose-6-phosphate:NADP+ 1-oxoreductase | NADP + beta-D-Glucose 6-phosphate ⇌ NADPH + H+ + 6-phospho-D-glucono-1-5-lactone | cytosol_0 | 1.1.1.49 | fig|1736363.4.peg.2839 | -
6-Phospho-D-glucono-1,5-lactone lactonohydrolase | H2O + 6-phospho-D-glucono-1-5-lactone → H+ + 6-Phospho-D-gluconate | cytosol_0 | 3.1.1.31 | fig|1736363.4.peg.2838 | -
6-Phospho-D-gluconate:NADP+ 2-oxidoreductase (decarboxylating) | NADP + 6-Phospho-D-gluconate → NADPH + CO2 + D-Ribulose5-phosphate | cytosol_0 | 1.1.1.351, 1.1.1.44 | fig|1736363.4.peg.2840 | -